# Exopolysaccharide biosynthesis - Campylobacter concisus ATCC 33237
KEGG pathway ccoc00543
Organism: Campylobacter concisus ATCC 33237 (Prokaryotes > Bacteria > Campylobacterota > Campylobacter)
Derived from the reference map by orthology, which does not show that the pathway is active here.
Class: Metabolism > Glycan biosynthesis and metabolism

Genes
* cysE (CCON33237_0730): serine O-acetyltransferase [K00640; EC 2.3.1.30]
